m1GEM (ssbio/Alveolar-Macrophage): Nicotinate and nicotinamide metabolism
Organism: Homo sapiens
27 reactions and 30 genes.

1. Isocitrate:NADP+ oxidoreductase (decarboxylating) (MAR00712), EC 1.1.1.42
   isocitrate + NADP+ <-> AKG + CO2 + NADPH  (peroxisome)
   Genes: IDH1
   Evidence: PMID 15173171, 10521434

2. NADH:ferricytochrome-b5 oxidoreductase (MAR03992), EC 1.6.2.2
   2 ferricytochrome B5 + NADH <-> 2 ferrocytochrome B5 + H+ + NAD+  (cytosol)
   Genes: CYB5R4 or CYB5R3 or CYB5R1 or CYB5R2
   Evidence: PMID 2500149, 6841358, 7294831, 8143727

3. 3-Hydroxyanthranilate:oxygen 3,4-oxidoreductase (decyclizing) (MAR04228), EC 1.13.11.6
   3-hydroxyanthranilate + O2 -> 2-amino-3-carboxymuconate semialdehyde + H+  (cytosol)
   Genes: HAAO
   Evidence: PMID 12007609

4. Nicotinate-nucleotide:pyrophosphate phosphoribosyltransferase (carboxylating) (MAR04251), EC 2.4.2.19
   2 H+ + PRPP + quinolinate -> CO2 + nicotinate ribonucleotide + PPi  (cytosol)
   Genes: QPRT
   Evidence: PMID 17868694

5. nicotinate D-ribonucleotide phosphohydrolase (MAR04252), EC 3.1.3.5
   H2O + nicotinate ribonucleotide -> nicotinate D-ribonucleoside + Pi  (cytosol)
   Genes: ACP3 or NT5C2 or NT5C or NT5E or NT5M
   Evidence: PMID 11690631, 17405878, 6284244, 7999131

6. ATP:beta-D-ribosylnicotinate 5-phosphotransferase (MAR04253)
   ATP + nicotinate D-ribonucleoside -> ADP + H+ + nicotinate ribonucleotide  (cytosol)
   Genes: NMRK2 or NMRK1

7. ATP:nicotinamide-nucleotide adenylyltransferase (MAR04257), EC 2.7.7.1, 2.7.7.18
   ATP + H+ + nicotinate ribonucleotide -> deamido-NAD + PPi  (cytosol)
   Genes: NMNAT2

8. Deamino-NAD+ nucleotidohydrolase (MAR04255), EC 3.6.1.22, 3.6.1.9
   deamido-NAD + H2O -> AMP + 2 H+ + nicotinate ribonucleotide  (cytosol)
   Genes: ENPP3 or ENPP1
   Evidence: PMID 11579996, 11946484

9. Deamido-NAD+:L-glutamine amido-ligase (AMP-forming) (MAR04260), EC 6.3.5.1
   ATP + deamido-NAD + glutamine + H2O -> AMP + glutamate + H+ + NAD+ + PPi  (cytosol)
   Genes: NADSYN1
   Evidence: PMID 11947665, 12547821, 2107886

10. deamido-NAD+:ammonia ligase (AMP-forming) (MAR04261), EC 6.3.5.1
   ATP + deamido-NAD + NH3 -> AMP + NAD+ + PPi  (cytosol)
   Genes: NADSYN1

11. Nicotinate D-ribonucleoside:orthophosphate ribosyltransferase (MAR04662), EC 2.4.2.1
   nicotinate D-ribonucleoside + Pi -> H+ + nicotinate + ribose-1-phosphate  (cytosol)
   Genes: PNP
   Evidence: PMID 2301, 37803

12. MAR08791, EC 2.4.2.1
   H+ + nicotinamide + ribose-1-phosphate <-> nicotinamide ribonucleoside + Pi  (cytosol)
   Genes: PNP

13. MAR04265, EC 2.7.1.22
   ATP + nicotinamide ribonucleoside -> ADP + H+ + nicotinamide D-ribonucleotide  (cytosol)
   Genes: NMRK2 or NMRK1

14. MAR04264, EC 3.1.3.5
   H2O + nicotinamide D-ribonucleotide -> nicotinamide ribonucleoside + Pi  (cytosol)
   Genes: ACP3 or NT5C2 or NT5C or NT5E or NT5M

15. Nicotinamide-Nucleotide Adenylyltransferase (MAR01542), EC 2.7.4.6
   ATP + H+ + nicotinamide D-ribonucleotide -> NAD+ + PPi  (cytosol)
   Genes: NMNAT2

16. MAR04267, EC 2.7.7.1
   ATP + H+ + nicotinamide D-ribonucleotide -> NAD+ + PPi  (mitochondria)
   Genes: NMNAT2

17. ATP:NAD+ 2'-phosphotransferase (MAR04269), EC 2.7.1.23
   ATP + NAD+ -> ADP + H+ + NADP+  (cytosol)
   Genes: NADK
   Evidence: PMID 11594753

18. NADP+ 2'-phosphohydrolase (MAR04270), EC 3.1.3.2
   H2O + NADP+ -> NAD+ + Pi  (cytosol)
   Genes: ACP3 or ACP5 or ACP6

19. deamido-NAD+:ammonia ligase (AMP-forming) (MAR04278), EC 6.3.5.1
   ATP + deamido-NAD + NH3 -> AMP + NAD+ + PPi  (nucleus)
   Genes: NADSYN1

20. NAD+ glycohydrolase (MAR07142), EC 3.2.2.5
   H2O + NAD+ -> ADP-ribose + H+ + nicotinamide  (extracellular)
   Genes: CD38 or BST1

21. NAD+ glycohydrolase (MAR07143), EC 3.2.2.5
   H2O + NAD+ -> ADP-ribose + H+ + nicotinamide  (cytosol)
   Genes: CD38 or BST1

22. nicotinamide-D-ribonucleotide:diphosphate phospho-alpha-D-ribosyltransferase (MAR04262), EC 2.4.2.12
   H+ + nicotinamide + PRPP -> nicotinamide D-ribonucleotide + PPi  (cytosol)
   Genes: NAMPT
   Evidence: PMID 12555668, 1443581, 14612543, 4344987, 6176238

23. S-Adenosyl-L-methionine:nicotinamide N-methyltransferase (MAR07676), EC 2.1.1.1
   nicotinamide + SAM -> 1-methylnicotinamide + SAH  (cytosol)
   Genes: NNMT

24. NAD+:protein-L-arginine ADP-D-ribosyltransferase (MAR07623), EC 2.4.2.31
   [protein]-L-arginine + NAD+ -> [protein]-omega-N-(ADP-D-ribosyl)-L-arginine + H+ + nicotinamide  (cytosol)
   Genes: SIRT6 or ART4 or ART1 or ART3

25. NAD+:protein-L-arginine ADP-D-ribosyltransferase (MAR07625), EC 2.4.2.31
   [protein]-L-arginine + H2O + NAD+ -> [protein] + H+ + N(omega)-(ADP-D-ribosyl)-L-arginine + nicotinamide  (cytosol)
   Genes: SIRT6 or ART4 or ART1 or ART3

26. NADP+:nicotinate ADP-ribosyltransferase (MAR07627), EC 3.2.2.5
   H2O + NADP+ -> ADP-ribose-2-phosphate + H+ + nicotinamide  (cytosol)
   Genes: CD38 or BST1

27. NADP+:nicotinate ADP-ribosyltransferase (MAR08788), EC 3.2.2.5
   H2O + NADP+ -> ADP-ribose-2-phosphate + H+ + nicotinamide  (extracellular)
   Genes: CD38 or BST1